# Cardiolipin Biosynthesis CL(a-13:0/i-15:0/i-12:0/a-21:0)[rac] (PW595769)

Organism: Bos taurus
Category: Metabolic
Propagated by homology from PW406646

## Description
Cardiolipin (CL) is an important component of the inner mitochondrial membrane where it constitutes about 20% of the total lipid composition. It is essential for the optimal function of numerous enzymes that are involved in mitochondrial energy metabolism (Wikipedia). Cardiolipin biosynthesis occurs mainly in the mitochondria, but there also exists an alternative synthesis route for CDP-diacylglycerol that takes place in the endoplasmic reticulum. This second route may supplement this pathway. All membrane-localized enzymes are coloured dark green in the image. First, dihydroxyacetone phosphate (or glycerone phosphate) from glycolysis is used by the cytosolic enzyme glycerol-3-phosphate dehydrogenase [NAD(+)] to synthesize sn-glycerol 3-phosphate. Second, the mitochondrial outer membrane enzyme glycerol-3-phosphate acyltransferase esterifies an acyl-group to the sn-1 position of sn-glycerol 3-phosphate to form 1-acyl-sn-glycerol 3-phosphate (lysophosphatidic acid or LPA). Third, the enzyme 1-acyl-sn-glycerol-3-phosphate acyltransferase converts LPA into phosphatidic acid (PA or 1,2-diacyl-sn-glycerol 3-phosphate) by esterifying an acyl-group to the sn-2 position of the glycerol backbone. PA is then transferred to the inner mitochondrial membrane to continue cardiolipin synthesis. Fourth, magnesium-dependent phosphatidate cytidylyltransferase catalyzes the conversion of PA into CDP-diacylglycerol. Fifth, CDP-diacylglycerol--glycerol-3-phosphate 3-phosphatidyltransferase synthesizes phosphatidylglycerophosphate (PGP). Sixth, phosphatidylglycerophosphatase and protein-tyrosine phosphatase dephosphorylates PGP to form phosphatidylglycerol (PG). Last, cardiolipin synthase catalyzes the synthesis of cardiolipin by transferring a phosphatidyl group from a second CDP-diacylglycerol to PG. It requires a divalent metal cation cofactor.

## Proteins
Glycerol-3-phosphate dehydrogenase [NAD(+)], cytoplasmic (GPD1, Q5EA88); Glycerol-3-phosphate dehydrogenase [NAD(+)], cytoplasmic (GPD1, Q2HJE6); Phosphatidate cytidylyltransferase 2 (CDS2, A0JNC1); CDP-diacylglycerol--glycerol-3-phosphate 3-phosphatidyltransferase, mitochondrial (PGS1, Q2KJ28); Glycerol-3-phosphate acyltransferase; 1-Acyl-sn-glycerol-3-phosphate acyltransferase epsilon; Phosphatidylglycerophosphatase and protein-tyrosine phosphatase 1; Cardiolipin synthase

## Genes in the diagram
GPAM, AGPAT4, PTPMT1, CRLS1

## Metabolites
Anteisotridecanoyl-CoA; CDP-DG(a-13:0/i-15:0); CDP-DG(i-12:0/a-21:0); Coenzyme A; Cytidine monophosphate; Cytidine triphosphate; Dihydroxyacetone phosphate; Glycerol 3-phosphate; Hydrogen Ion; Isopentadecanoyl-CoA; LysoPA(a-13:0/0:0); NAD; NADH; PA(a-13:0/i-15:0); PG(16:0/16:0); PGP(a-13:0/i-15:0); Phosphate; Pyrophosphate; Water

## Reactions among these elements
1. Dihydroxyacetone phosphate + NADH => Glycerol 3-phosphate + NAD; catalysed by Glycerol-3-phosphate dehydrogenase [NAD(+)], cytoplasmic (GPD1)
2. Anteisotridecanoyl-CoA + Glycerol 3-phosphate => Coenzyme A + LysoPA(a-13:0/0:0); catalysed by Glycerol-3-phosphate acyltransferase
3. LysoPA(a-13:0/0:0) + Isopentadecanoyl-CoA => PA(a-13:0/i-15:0) + Coenzyme A; catalysed by 1-Acyl-sn-glycerol-3-phosphate acyltransferase epsilon
4. Cytidine triphosphate + PA(a-13:0/i-15:0) => Pyrophosphate + CDP-DG(a-13:0/i-15:0); catalysed by Phosphatidate cytidylyltransferase 2
5. CDP-DG(a-13:0/i-15:0) + Glycerol 3-phosphate => PGP(a-13:0/i-15:0) + Cytidine monophosphate; catalysed by CDP-diacylglycerol--glycerol-3-phosphate 3-phosphatidyltransferase, mitochondrial